Sulfur metabolism in Staphylococcus aureus subsp. aureus MW2
Subsystem of 196620.5 (emmamglass/PATHGENN), a genome-scale metabolic model of Staphylococcus aureus subsp. aureus MW2. It holds 6 reactions and 10 genes.
The model file names no subsystems; reactions are grouped by the subsystem or pathway that their identifiers have in BiGG, VMH, KEGG or MetaCyc, so a group may be only a fragment of its pathway.
Identifiers like aae:aq_1630 are KEGG genes, often of other species, which seem to stand in for this genome's matching genes.

1. 3'-Phospho-5'-Adenylyl Sulfate 3'-Phosphohydrolase (rxn33222_c), EC 3.1.3.7
   3-phosphoadenylylsulfate + H2O -> APS + Phosphate  (cytosol)
   Genes: aae:aq_1630 or sam:MW1647

2. alkanesulfonate, reduced-FMN:oxygen oxidoreductase (rxn07204_c), EC 1.14.14.5
   Alkanesulfonate + FMNH2 + O2 <-> RCHO + H2O + FMN + Sulfite  (cytosol)
   Genes: ava:Ava_2443 or pam:PANA_1376 or vne:CFK40_00455 or sam:MW0316

3. L-Homocysteine Hydrogen-Sulfide-Lyase (Deaminating; 2-Oxobutanoate-Forming) (rxn00949_c), EC 4.4.1.2
   H2O + Homocysteine -> NH3 + H+ + 2-Oxobutyrate + H2S  (cytosol)
   Genes: sam:MW0415

4. hydrogen-sulfide:flavocytochrome c oxidoreductase (rxn16341_c), EC 1.8.2.3
   2 Cytochrome c3+ + H2S <-> S + H+ + 2 Cytochrome c2+  (cytosol)
   Genes: hag:BB497_07105

5. rxn40040_c
   5 H2O + 8 Cytochrome c3+ + H2S2O3 <-> 2 Sulfate + 11 H+ + 8 Cytochrome c2+  (cytosol)

6. thiosulfate:6-decylubiquinone oxidoreductase (rxn04961_c), EC 1.8.5.2
   Decylubiquinone + 2 H2S2O3 <-> Decylubiquinol + Tetrathionate  (cytosol)
   Genes: clg:Calag_1231 or sah:SaurJH1_0747

Genes: aae:aq_1630, sam:MW1647, ava:Ava_2443, pam:PANA_1376, vne:CFK40_00455, sam:MW0316, sam:MW0415, clg:Calag_1231, sah:SaurJH1_0747, hag:BB497_07105